AGORA2 Acinetobacter baumannii AC12: Fatty acid oxidation
Organism: Acinetobacter baumannii AC12
8 reactions and 11 genes.

1. acetyl-CoA C-acyltransferase (butanoyl-CoA) (r) (ACACT2r), EC 2.3.1.16
   Acetyl-CoA + Butanoyl-CoA <=> 3-Oxohexanoyl-CoA + CoA  (cytosol)
   Genes: (Acinetobacter_baumannii_AC12__.RAST.CDS.2062 or Acinetobacter_baumannii_AC12__.RAST.CDS.2052 or Acinetobacter_baumannii_AC12__.RAST.CDS.319 or Acinetobacter_baumannii_AC12__.RAST.CDS.3603 or Acinetobacter_baumannii_AC12__.RAST.CDS.3559) or (Acinetobacter_baumannii_AC12__.RAST.CDS.2062 or Acinetobacter_baumannii_AC12__.RAST.CDS.730 or Acinetobacter_baumannii_AC12__.RAST.CDS.1016 or Acinetobacter_baumannii_AC12__.RAST.CDS.3603 or Acinetobacter_baumannii_AC12__.RAST.CDS.3559 or Acinetobacter_baumannii_AC12__.RAST.CDS.319 or Acinetobacter_baumannii_AC12__.RAST.CDS.2052 or Acinetobacter_baumannii_AC12__.RAST.CDS.976)
   MetaNetX MNXR343

2. acetyl-CoA C-acyltransferase (hexanoyl-CoA) (r) (ACACT3r), EC 2.3.1.16
   Acetyl-CoA + Hexanoyl-CoA (n-C6:0CoA) <=> 3-Oxooctanoyl-CoA + CoA  (cytosol)
   Genes: Acinetobacter_baumannii_AC12__.RAST.CDS.3559 or Acinetobacter_baumannii_AC12__.RAST.CDS.2062 or Acinetobacter_baumannii_AC12__.RAST.CDS.319 or Acinetobacter_baumannii_AC12__.RAST.CDS.2052 or Acinetobacter_baumannii_AC12__.RAST.CDS.3603
   MetaNetX MNXR344

3. acetyl-CoA C-acyltransferase (octanoyl-CoA) (r) (ACACT4r), EC 2.3.1.16
   Acetyl-CoA + Octanoyl-CoA (n-C8:0CoA) <=> 3-Oxodecanoyl-CoA + CoA  (cytosol)
   Genes: Acinetobacter_baumannii_AC12__.RAST.CDS.3559 or Acinetobacter_baumannii_AC12__.RAST.CDS.3603 or Acinetobacter_baumannii_AC12__.RAST.CDS.319 or Acinetobacter_baumannii_AC12__.RAST.CDS.2062 or Acinetobacter_baumannii_AC12__.RAST.CDS.2052
   MetaNetX MNXR345

4. acetyl-CoA C-acyltransferase (decanoyl-CoA) (r) (ACACT5r), EC 2.3.1.16
   Acetyl-CoA + Decanoyl-CoA (n-C10:0CoA) <=> 3-Oxododecanoyl-CoA + CoA  (cytosol)
   Genes: Acinetobacter_baumannii_AC12__.RAST.CDS.2062 or Acinetobacter_baumannii_AC12__.RAST.CDS.2052 or Acinetobacter_baumannii_AC12__.RAST.CDS.319 or Acinetobacter_baumannii_AC12__.RAST.CDS.3603 or Acinetobacter_baumannii_AC12__.RAST.CDS.3559
   MetaNetX MNXR346

5. acetyl-CoA C-acyltransferase (dodecanoyl-CoA) (r) (ACACT6r), EC 2.3.1.16
   Acetyl-CoA + Dodecanoyl-CoA (n-C12:0CoA) <=> 3-Oxotetradecanoyl-CoA + CoA  (cytosol)
   Genes: Acinetobacter_baumannii_AC12__.RAST.CDS.3559 or Acinetobacter_baumannii_AC12__.RAST.CDS.3603 or Acinetobacter_baumannii_AC12__.RAST.CDS.2062 or Acinetobacter_baumannii_AC12__.RAST.CDS.2052 or Acinetobacter_baumannii_AC12__.RAST.CDS.319
   MetaNetX MNXR347

6. acetyl-CoA C-acyltransferase (tetradecanoyl-CoA) (r) (ACACT7r), EC 2.3.1.16
   Acetyl-CoA + Tetradecanoyl-CoA (n-C14:0CoA) <=> 3-oxopalmitoyl-CoA(4-) + CoA  (cytosol)
   Genes: Acinetobacter_baumannii_AC12__.RAST.CDS.3559 or Acinetobacter_baumannii_AC12__.RAST.CDS.3603 or Acinetobacter_baumannii_AC12__.RAST.CDS.2062 or Acinetobacter_baumannii_AC12__.RAST.CDS.319 or Acinetobacter_baumannii_AC12__.RAST.CDS.2052
   MetaNetX MNXR348

7. Acetyl Coenzyme A Acp Transacylase (ACOATA), EC 2.3.1.38
   acyl carrier protein + Acetyl-CoA <=> Acetyl-ACP + CoA  (cytosol)
   Genes: unknown gene and Acinetobacter_baumannii_AC12__.RAST.CDS.1312
   MetaNetX MNXR35617

8. Malonyl Coenzyme A-Acp Transacylase (MCOATA), EC 2.3.1.85
   acyl carrier protein + Malonyl-CoA <=> CoA + Malonyl-[acyl-carrier protein]  (cytosol)
   Genes: Acinetobacter_baumannii_AC12__.RAST.CDS.2933 or Acinetobacter_baumannii_AC12__.RAST.CDS.1330
   MetaNetX MNXR35619

Genes: Acinetobacter_baumannii_AC12__.RAST.CDS.2062, Acinetobacter_baumannii_AC12__.RAST.CDS.2052, Acinetobacter_baumannii_AC12__.RAST.CDS.319, Acinetobacter_baumannii_AC12__.RAST.CDS.3603, Acinetobacter_baumannii_AC12__.RAST.CDS.3559, Acinetobacter_baumannii_AC12__.RAST.CDS.730, Acinetobacter_baumannii_AC12__.RAST.CDS.1016, Acinetobacter_baumannii_AC12__.RAST.CDS.976, Acinetobacter_baumannii_AC12__.RAST.CDS.1312, Acinetobacter_baumannii_AC12__.RAST.CDS.2933, Acinetobacter_baumannii_AC12__.RAST.CDS.1330